P_copri_DSM18205 (cumbof/muODE): thiazole component of thiamine diphosphate biosynthesis I
Organism: an organism or community that the file does not name
5 reactions and 5 genes.

- H+ + Pyruvate + Glyceraldehyde3-phosphate => CO2 + 1-deoxy-D-xylulose5-phosphate in the cytosol. 1-Deoxy-D-xylulose-5-phosphate pyruvate-lyase (carboxylating) (EC 2.2.1.7), encoded by NZ_GG662007_1_115. KEGG R05636; MetaNetX MNXR97831.
- 1-deoxy-D-xylulose5-phosphate + C-terminal Gly-NH-CH(2)-C(O)SH residue + Iminoglycine => 2 H2O + (2R,5Z)-4-methyl-5-[2-(phosphonatooxy)ethylidene]-2,5-dihydro-1,3-thiazole-2-carboxylate + C-terminal Gly-Gly residue in the cytosol. thiazole synthase (EC 2.8.1.10), encoded by NZ_GG662006_1_78.
- NADPH + S-Adenosyl-L-methionine + L-Tyrosine => H+ + NADP + L-Methionine + 5'-Deoxyadenosine + Iminoglycine + p-Cresol in the cytosol. 2-iminoacetate synthase (EC 4.1.99.19), encoded by NZ_GG662006_1_79.
- L-Cysteine + a [ThiI sulfur-carrier protein]-L-cysteine => L-Alanine + a ThiI persulfide in the cytosol. RXN-9787 (EC 2.8.1.7), encoded by NZ_GG662011_1_52 or NZ_GG662014_1_666.
- 2 Reducedferredoxin + a ThiI persulfide + Adenylated-ThiS-Proteins => AMP + 2 Oxidizedferredoxin + a [ThiI sulfur-carrier protein]-L-cysteine + C-terminal Gly-NH-CH(2)-C(O)SH residue in the cytosol. RXN-9788 (EC 2.8.1.7), encoded by NZ_GG662011_1_52 or NZ_GG662014_1_666.

Genes: NZ_GG662007_1_115, NZ_GG662011_1_52, NZ_GG662014_1_666, NZ_GG662006_1_78, NZ_GG662006_1_79